Chloroalkane and chloroalkene degradation - Staphylococcus aureus subsp. aureus JKD6159 (CA-MRSA)
KEGG pathway suj00625
Organism: Staphylococcus aureus subsp. aureus JKD6159 (CA-MRSA) (Prokaryotes > Bacteria > Bacilli > Staphylococcus)
Derived from the reference map by orthology, which does not show that the pathway is active here.
Class: Metabolism > Xenobiotics biodegradation and metabolism

Reactions:
- Chloroacetaldehyde => Chloroacetic acid. Chloroacetaldehyde + NAD+ + H2O <=> Chloroacetic acid + NADH + H+ (R05286, EC 1.2.1.3). Catalysed by aldehyde dehydrogenase (NAD+): SAA6159_00151, SAA6159_02036.
- trans-3-Chloro-2-propene-1-ol => trans-3-Chloroallyl aldehyde. trans-3-Chloro-2-propene-1-ol + NAD+ <=> trans-3-Chloroallyl aldehyde + NADH + H+ (R05233, EC 1.1.1.1). Catalysed by acetaldehyde dehydrogenase / alcohol dehydrogenase: adhE (SAA6159_00132); alcohol dehydrogenase, propanol-preferring: adhP (SAA6159_00562).
- trans-3-Chloroallyl aldehyde => trans-3-Chloroacrylic acid. trans-3-Chloroallyl aldehyde + H2O <=> trans-3-Chloroacrylic acid + 2 H+ (R05237, EC 1.2.1.3). Catalysed by aldehyde dehydrogenase (NAD+): SAA6159_00151, SAA6159_02036.
- cis-3-Chloro-2-propene-1-ol => cis-3-Chloroallyl aldehyde. cis-3-Chloro-2-propene-1-ol + NAD+ <=> cis-3-Chloroallyl aldehyde + NADH + H+ (R05234, EC 1.1.1.1). Catalysed by acetaldehyde dehydrogenase / alcohol dehydrogenase: adhE; alcohol dehydrogenase, propanol-preferring: adhP.
- cis-3-Chloroallyl aldehyde => cis-3-Chloroacrylic acid. cis-3-Chloroallyl aldehyde + H2O <=> cis-3-Chloroacrylic acid + 2 H+ (R05238, EC 1.2.1.3). Catalysed by aldehyde dehydrogenase (NAD+): SAA6159_00151, SAA6159_02036.
